Model Exported from COBRA Toolbox (arendma/COMMIT): Starch and sucrose metabolism
Organism: Chlamydomonas reinhardtii
15 reactions and 22 genes.

1. ATP:D-fructose 6-phosphotransferase, chloroplast (ABFPTh), EC 2.7.1.1, 2.7.1.4
   ATP + beta-D-fructose -> ADP + beta-D-Fructose 6-phosphate + H+  (chloroplast)
   Genes: Cre01.g032700.t1.2 or Cre13.g561850.t1.1 or Cre02.g117500.t1.2

2. UDPglucose:D-glucose-6-phosphate 1-alpha-D-glucosyltransferase, nucleus (UG6PGTn), EC 2.4.1.15
   alpha-D-glucose 6 phosphate + UDP-glucose -> H+ + alpha,alpha'-Trehalose 6-phosphate + UDP  (nucleus)
   Genes: Cre06.g278221.t1.1 or Cre16.g686200.t1.1 or Cre16.g662350.t1.1

3. UTP---glucose-1-phosphate uridylyltransferase (UG1PUT)
   D-Glucose 1-phosphate + H+ + UTP -> Diphosphate + UDP-glucose  (cytosol)
   Genes: Cre04.g229700.t1.2

4. UDP-glucose:D-fructose-6-phosphate 2-alpha-D-glucosyltransferase (UFAGT), EC 2.4.1.14
   beta-D-Fructose 6-phosphate + UDP-glucose -> H+ + sucrose-6-phosphate + UDP  (cytosol)
   Genes: Cre12.g524000.t1.2

5. beta-fructofuranosidase (BFFS), EC 3.2.1.26
   H2O + sucrose-6-phosphate -> beta-D-fructose + alpha-D-glucose 6 phosphate  (cytosol)
   Genes: Cre12.g488000.t1.2 or Cre12.g488050.t1.2 or Cre12.g507051.t1.1

6. ATP:D-fructose 6-phosphotransferase (ABFPT), EC 2.7.1.1, 2.7.1.4
   ATP + beta-D-fructose -> ADP + beta-D-Fructose 6-phosphate + H+  (cytosol)
   Genes: Cre01.g032700.t1.2 or Cre13.g561850.t1.1 or Cre02.g117500.t1.2

7. UDPglucose:D-glucose-6-phosphate 1-alpha-D-glucosyltransferase (UG6PGT), EC 2.4.1.15
   alpha-D-glucose 6 phosphate + UDP-glucose -> H+ + alpha,alpha'-Trehalose 6-phosphate + UDP  (cytosol)
   Genes: Cre06.g278221.t1.1 or Cre16.g686200.t1.1 or Cre16.g662350.t1.1

8. trehalose-phosphatase (THP)
   H2O + alpha,alpha'-Trehalose 6-phosphate -> Phosphate + Trehalose  (cytosol)
   Genes: Cre12.g497750.t1.2 or Cre06.g278221.t1.1 or Cre16.g662350.t1.1

9. alpha,alpha-trehalase (glc-A) (AATHA), EC 3.2.1.20, 3.2.1.28
   H2O + Trehalose -> 2 alpha-D-glucose  (cytosol)
   Genes: Cre03.g195600.t1.2

10. alpha,alpha-trehalase (glc-B) (AATHB), EC 3.2.1.28
   H2O + Trehalose -> 2 beta-D-glucose  (cytosol)
   Genes: Cre03.g195600.t1.2

11. sucrose-phosphate phosphatase (SPP), EC 3.1.3.24
   H2O + sucrose-6-phosphate -> Phosphate + Sucrose  (cytosol)
   Genes: Cre06.g283400.t1.2 or Cre36.g759647.t1.1 or Cre07.g348200.t1.1

12. sucrose alpha-glucohydrolase (SAGH), EC 3.2.1.20, 3.2.1.26, 3.2.1.48
   H2O + Sucrose -> beta-D-fructose + alpha-D-glucose  (cytosol)
   Genes: Cre12.g488000.t1.2 or Cre03.g194700.t1.1 or Cre12.g488050.t1.2 or Cre12.g507051.t1.1

13. UDP-glucose 6-dehydrogenase (UGDH)
   H2O + 2 NAD+ + UDP-glucose -> 3 H+ + 2 NADH + UDP-D-glucuronate  (cytosol)
   Genes: Cre07.g357200.t1.2 or Cre12.g532450.t1.2 or Cre06.g278185.t1.1

14. UDP-glucuronate 4-epimerase (UGE), EC 5.1.3.6
   UDP-D-glucuronate <-> UDP-D-galacturonate  (cytosol)
   Genes: Cre06.g278143.t1.1

15. UDP-glucuronate decarboxylase (UGDC)
   H+ + UDP-D-glucuronate -> CO2 + UDP-D-xylose  (cytosol)
   Genes: Cre03.g169400.t1.2